filtered-Reactions.tbl (DriesClose/Validation-PaRMMoSaHN): (4Z,7Z,10Z,13Z,16Z)-docosapentaenoate biosynthesis (6-desaturase)
Organism: an organism or community that the file does not name
24 reactions and 3 genes.

1. Succinyl-CoA:acetyl-CoA C-acyltransferase, EC 2.3.1.9, 2.3.1.16
   CoA + 3-Oxoadipyl-CoA → Acetyl-CoA + Succinyl-CoA  (cytosol)
   Genes: HFBJIN_02335 or HFBJIN_18645

2. acetyl-CoA:propanoyl-CoA 2-C-acetyltransferase, EC 2.3.1.9, 2.3.1.16
   Acetyl-CoA + Propionyl-CoA ⇌ CoA + 2-Methylacetoacetyl-CoA  (cytosol)
   Genes: HFBJIN_02335 or HFBJIN_18645

3. butanoyl-CoA:acetyl-CoA C-butanoyltransferase, EC 2.3.1.9, 2.3.1.16
   Acetyl-CoA + Butyryl-CoA ⇌ CoA + 3-Oxohexanoyl-CoA  (cytosol)
   Genes: HFBJIN_02335 or HFBJIN_18645

4. Octanoyl-CoA:acetyl-CoA C-acyltransferase, EC 2.3.1.9, 2.3.1.16
   Acetyl-CoA + Octanoyl-CoA ⇌ CoA + 3-Oxodecanoyl-CoA  (cytosol)
   Genes: HFBJIN_02335 or HFBJIN_18645

5. myristoyl-CoA:acetylCoA C-myristoyltransferase, EC 2.3.1.9, 2.3.1.16
   Acetyl-CoA + Myristoyl-CoA ⇌ CoA + 3-Oxopalmitoyl-CoA  (cytosol)
   Genes: HFBJIN_02335 or HFBJIN_18645

6. Decanoyl-CoA:acetyl-CoA C-acyltransferase, EC 2.3.1.9, 2.3.1.16
   Acetyl-CoA + Decanoyl-CoA ⇌ CoA + 3-Oxododecanoyl-CoA  (cytosol)
   Genes: HFBJIN_02335 or HFBJIN_18645

7. Hexanoyl-CoA:acetyl-CoA C-acyltransferase, EC 2.3.1.9, 2.3.1.16
   Acetyl-CoA + Hexanoyl-CoA ⇌ CoA + 3-Oxooctanoyl-CoA  (cytosol)
   Genes: HFBJIN_02335 or HFBJIN_18645

8. rxn03796, EC 2.3.1.9, 2.3.1.16
   CoA + Benzoyl acetyl-CoA ⇌ H+ + Acetyl-CoA + Benzoyl-CoA  (cytosol)
   Genes: HFBJIN_02335 or HFBJIN_18645

9. Acyl-CoA:acetyl-CoA C-acyltransferase, EC 2.3.1.9, 2.3.1.16
   Acetyl-CoA + Acyl-CoA ⇌ CoA + 3-Oxoacyl-CoA  (cytosol)
   Genes: HFBJIN_02335 or HFBJIN_18645

10. Lauroyl-CoA:acetyl-CoA C-acyltransferase, EC 2.3.1.9, 2.3.1.16
   Acetyl-CoA + Lauroyl-CoA ⇌ CoA + 3-Oxotetradecanoyl-CoA  (cytosol)
   Genes: HFBJIN_02335 or HFBJIN_18645

11. rxn07681, EC 2.3.1.9, 2.3.1.16
   Acetyl-CoA + OPC6-CoA ⇌ CoA + 3-Oxo-OPC8-CoA  (cytosol)
   Genes: HFBJIN_02335 or HFBJIN_18645

12. rxn07685, EC 2.3.1.9, 2.3.1.16
   Acetyl-CoA + OPC4-CoA ⇌ CoA + 3-Oxo-OPC6-CoA  (cytosol)
   Genes: HFBJIN_02335 or HFBJIN_18645

13. rxn07689, EC 2.3.1.9, 2.3.1.16
   Acetyl-CoA + (+)-7-Isojasmonic acid CoA ⇌ CoA + 3-Oxo-OPC4-CoA  (cytosol)
   Genes: HFBJIN_02335 or HFBJIN_18645

14. rxn07727, EC 2.3.1.9, 2.3.1.16
   Acetyl-CoA + (4Z,7Z,10Z,13Z,16Z,19Z)-Docosahexaenoyl-CoA ⇌ CoA + (6Z,9Z,12Z,15Z,18Z,21Z)-3-Oxotetracosahexa-6,9,12,15,18,21-enoyl-CoA  (cytosol)
   Genes: HFBJIN_02335 or HFBJIN_18645

15. rxn07743, EC 2.3.1.9, 2.3.1.16
   Acetyl-CoA + (4Z,7Z,10Z,13Z,16Z)-Docosapentaenoyl-CoA ⇌ CoA + (6Z,9Z,12Z,15Z,18Z)-3-Oxotetracosapenta-6,9,12,15,18-enoyl-CoA  (cytosol)
   Genes: HFBJIN_02335 or HFBJIN_18645

16. 7-methyl-3-oxo-6-octenoyl-CoA:acetyl-CoA C-acyltransferase, EC 2.3.1.9, 2.3.1.16
   CoA + 7-Methyl-3-oxo-6-octenoyl-CoA ⇌ Acetyl-CoA + 5-Methylhex-4-enoyl-CoA  (cytosol)
   Genes: HFBJIN_02335 or HFBJIN_18645

17. 3-methylcrotonyl-CoA:acetyl-CoA C-acyltransferase, EC 2.3.1.9, 2.3.1.16
   CoA + 5-Methyl-3-oxo-4-hexenoyl-CoA ⇌ H+ + Acetyl-CoA + Dimethylacryloyl-CoA  (cytosol)
   Genes: HFBJIN_02335 or HFBJIN_18645

18. acetyl-CoA C-acyltransferase, putative / 3-ketoacyl-CoA thiolase, putative, EC 2.3.1.9, 2.3.1.16
   CoA + 3alpha,7alpha-Dihydroxy-5beta-24-oxocholestanoyl-CoA → Propionyl-CoA + Chenodeoxyglycocholoyl-CoA  (cytosol)
   Genes: HFBJIN_02335 or HFBJIN_18645

19. 3-ketoacyl-CoA thiolase, EC 2.3.1.9, 2.3.1.16
   CoA + 3-Oxostearoyl-CoA → H+ + Acetyl-CoA + Palmitoyl-CoA  (cytosol)
   Genes: HFBJIN_02335 or HFBJIN_18645

20. acyl-CoA oxidase (hexadecanoyl-CoA), peroxisomal, EC 1.3.3.6
   O2 + Palmitoyl-CoA → H2O2 + (2E)-Hexadecenoyl-CoA  (cytosol)
   Genes: HFBJIN_02665

21. acyl-CoA oxidase (octadecanoyl-CoA), peroxisomal, EC 1.3.3.6
   H+ + O2 + strcoa → H2O2 + (2E)-Octadecenoyl-CoA  (cytosol)
   Genes: HFBJIN_02665

22. acyl-CoA oxidase, EC 1.3.3.6
   O2 + Myristoyl-CoA → H2O2 + (2E)-Tetradecenoyl-CoA  (cytosol)
   Genes: HFBJIN_02665

23. acyl-CoA oxidase (dodecanoyl-CoA), peroxisomal, EC 1.3.3.6
   O2 + Lauroyl-CoA → H2O2 + (2E)-Dodecenoyl-CoA  (cytosol)
   Genes: HFBJIN_02665

24. acyl-CoA oxidase (decanoyl-CoA), peroxisomal, EC 1.3.3.6
   O2 + Decanoyl-CoA → H2O2 + (2E)-Decenoyl-CoA  (cytosol)
   Genes: HFBJIN_02665